Pathway: Terpenoid backbone biosynthesis - Wolbachia endosymbiont of Dipetalonema caudispina
KEGG pathway weu00900
Organism: Wolbachia endosymbiont of Dipetalonema caudispina (Prokaryotes > Bacteria > Alphaproteobacteria > Wolbachia)
Projected from a reference pathway through KEGG orthologs, so not all of it need apply to this organism.
Class: Metabolism > Metabolism of terpenoids and polyketides

[C5 isoprenoid biosynthesis, non-mevalonate pathway (module M00096, partly present)]
1) D-Glyceraldehyde 3-phosphate + Pyruvate <=> 1-Deoxy-D-xylulose 5-phosphate. Reaction R05636. No gene is listed for this step.
2) 1-Deoxy-D-xylulose 5-phosphate => 2-C-Methyl-D-erythritol 4-phosphate. 2-C-Methyl-D-erythritol 4-phosphate + NADP+ <=> 1-Deoxy-D-xylulose 5-phosphate + NADPH + H+ (R05688, EC 1.1.1.267). Catalysed by 1-deoxy-D-xylulose-5-phosphate reductoisomerase: GOY14_01640.
3) 2-C-Methyl-D-erythritol 4-phosphate => 4-(Cytidine 5'-diphospho)-2-C-methyl-D-erythritol. 2-C-Methyl-D-erythritol 4-phosphate + CTP <=> 4-(Cytidine 5'-diphospho)-2-C-methyl-D-erythritol + Diphosphate (R05633, EC 2.7.7.60). Catalysed by 2-C-methyl-D-erythritol 4-phosphate cytidylyltransferase / 2-C-methyl-D-erythritol 2,4-cyclodiphosphate synthase: ispD (GOY14_00190).
4) 4-(Cytidine 5'-diphospho)-2-C-methyl-D-erythritol => 2-Phospho-4-(cytidine 5'-diphospho)-2-C-methyl-D-erythritol. 4-(Cytidine 5'-diphospho)-2-C-methyl-D-erythritol + ATP <=> 2-Phospho-4-(cytidine 5'-diphospho)-2-C-methyl-D-erythritol + ADP (R05634, EC 2.7.1.148). Catalysed by 4-diphosphocytidyl-2-C-methyl-D-erythritol kinase: GOY14_01670.
5) 2-Phospho-4-(cytidine 5'-diphospho)-2-C-methyl-D-erythritol => 2-C-Methyl-D-erythritol 2,4-cyclodiphosphate. 2-Phospho-4-(cytidine 5'-diphospho)-2-C-methyl-D-erythritol <=> 2-C-Methyl-D-erythritol 2,4-cyclodiphosphate + CMP (R05637, EC 4.6.1.12). Catalysed by 2-C-methyl-D-erythritol 4-phosphate cytidylyltransferase / 2-C-methyl-D-erythritol 2,4-cyclodiphosphate synthase: ispD.
6) 2-C-Methyl-D-erythritol 2,4-cyclodiphosphate => 1-Hydroxy-2-methyl-2-butenyl 4-diphosphate. 2-C-Methyl-D-erythritol 2,4-cyclodiphosphate + 2 Reduced ferredoxin <=> 1-Hydroxy-2-methyl-2-butenyl 4-diphosphate + H2O + 2 Oxidized ferredoxin (R08689, EC 1.17.7.1). Catalysed by (E)-4-hydroxy-3-methylbut-2-enyl-diphosphate synthase: ispG (GOY14_01485). Alternatively: 1-Hydroxy-2-methyl-2-butenyl 4-diphosphate + H2O + Oxidized flavodoxin <=> 2-C-Methyl-D-erythritol 2,4-cyclodiphosphate + Reduced flavodoxin (R10859, EC 1.17.7.3). Catalysed by (E)-4-hydroxy-3-methylbut-2-enyl-diphosphate synthase: ispG.
7) 1-Hydroxy-2-methyl-2-butenyl 4-diphosphate => Isopentenyl diphosphate. 1-Hydroxy-2-methyl-2-butenyl 4-diphosphate + 2 Reduced ferredoxin + 2 H+ <=> Isopentenyl diphosphate + 2 Oxidized ferredoxin + H2O (R05884, EC 1.17.7.4). Catalysed by 4-hydroxy-3-methylbut-2-en-1-yl diphosphate reductase: ispH (GOY14_00445).
8) Isopentenyl diphosphate <=> Dimethylallyl diphosphate. Reaction R01123. No gene is listed for this step.

[C10-C20 isoprenoid biosynthesis, bacteria (module M00364, partly present)]
1) Dimethylallyl diphosphate + Isopentenyl diphosphate => Geranyl diphosphate. Dimethylallyl diphosphate + Isopentenyl diphosphate <=> Diphosphate + Geranyl diphosphate (R01658, EC 2.5.1.1). Catalysed by farnesyl diphosphate synthase: GOY14_00160.
2) Geranyl diphosphate + Isopentenyl diphosphate => trans,trans-Farnesyl diphosphate. Geranyl diphosphate + Isopentenyl diphosphate <=> Diphosphate + trans,trans-Farnesyl diphosphate (R02003, EC 2.5.1.10). Catalysed by farnesyl diphosphate synthase: GOY14_00160.
3) trans,trans-Farnesyl diphosphate + Isopentenyl diphosphate => Geranylgeranyl diphosphate. Reaction R02061. No gene is listed for this step.

[Further reactions]
  trans-Anhydromevalonate 5-phosphate => Isopentenyl phosphate. trans-Anhydromevalonate 5-phosphate <=> Isopentenyl phosphate + CO2 (R12895, EC 4.1.1.126). Catalysed by flavin prenyltransferase: GOY14_00325.
  1-Hydroxy-2-methyl-2-butenyl 4-diphosphate => Dimethylallyl diphosphate. Dimethylallyl diphosphate + 2 Oxidized ferredoxin + H2O <=> 1-Hydroxy-2-methyl-2-butenyl 4-diphosphate + 2 Reduced ferredoxin + 2 H+ (R08210, EC 1.17.7.4). Catalysed by 4-hydroxy-3-methylbut-2-en-1-yl diphosphate reductase: ispH.
  trans,trans-Farnesyl diphosphate => di-trans,poly-cis-Undecaprenyl diphosphate. trans,trans-Farnesyl diphosphate + 8 Isopentenyl diphosphate <=> di-trans,poly-cis-Undecaprenyl diphosphate + 8 Diphosphate (R06447, EC 2.5.1.31). Catalysed by undecaprenyl diphosphate synthase: uppS (GOY14_02140).
  trans,trans-Farnesyl diphosphate => all-trans-Octaprenyl diphosphate. trans,trans-Farnesyl diphosphate + 5 Isopentenyl diphosphate <=> all-trans-Octaprenyl diphosphate + 5 Diphosphate (R09248, EC 2.5.1.90). Catalysed by octaprenyl-diphosphate synthase: GOY14_00485.
